Pathway: Lysine biosynthesis - Klebsiella pneumoniae subsp. rhinoscleromatis SB3432
KEGG pathway kpr00300
Organism: Klebsiella pneumoniae subsp. rhinoscleromatis SB3432 (Prokaryotes > Bacteria > Enterobacteria > Klebsiella)
The steps and any description are KEGG's general ones. This genome's genes are matched to them by orthology.
Class: Metabolism > Amino acid metabolism

[Lysine biosynthesis, succinyl-DAP pathway, aspartate => lysine (module M00016, complete in this genome)]
1) L-Aspartate => 4-Phospho-L-aspartate. ATP + L-Aspartate <=> ADP + 4-Phospho-L-aspartate (R00480, EC 2.7.2.4). Catalysed by bifunctional aspartokinase / homoserine dehydrogenase 1: thrA (KPR_0936); bifunctional aspartokinase / homoserine dehydrogenase 2: metL (KPR_0192).
2) 4-Phospho-L-aspartate => L-Aspartate 4-semialdehyde. L-Aspartate 4-semialdehyde + Orthophosphate + NADP+ <=> 4-Phospho-L-aspartate + NADPH + H+ (R02291, EC 1.2.1.11). Catalysed by aspartate-semialdehyde dehydrogenase: unnamed protein product (KPR_5118).
3) L-Aspartate 4-semialdehyde => (2S,4S)-4-Hydroxy-2,3,4,5-tetrahydrodipicolinate. L-Aspartate 4-semialdehyde + Pyruvate <=> (2S,4S)-4-Hydroxy-2,3,4,5-tetrahydrodipicolinate + H2O (R10147, EC 4.3.3.7). Catalysed by 4-hydroxy-tetrahydrodipicolinate synthase: dapA (KPR_1892), unnamed protein product (KPR_2525), unnamed protein product (KPR_3325).
4) (2S,4S)-4-Hydroxy-2,3,4,5-tetrahydrodipicolinate => 2,3,4,5-Tetrahydrodipicolinate. 2,3,4,5-Tetrahydrodipicolinate + NAD+ + H2O <=> (2S,4S)-4-Hydroxy-2,3,4,5-tetrahydrodipicolinate + NADH + H+ (R04198, EC 1.17.1.8). Catalysed by 4-hydroxy-tetrahydrodipicolinate reductase: dapB (KPR_0962). Alternatively: 2,3,4,5-Tetrahydrodipicolinate + NADP+ + H2O <=> (2S,4S)-4-Hydroxy-2,3,4,5-tetrahydrodipicolinate + NADPH + H+ (R04199, EC 1.17.1.8). Catalysed by 4-hydroxy-tetrahydrodipicolinate reductase: dapB.
5) 2,3,4,5-Tetrahydrodipicolinate => N-Succinyl-2-L-amino-6-oxoheptanedioate. Succinyl-CoA + 2,3,4,5-Tetrahydrodipicolinate + H2O <=> CoA + N-Succinyl-2-L-amino-6-oxoheptanedioate (R04365, EC 2.3.1.117). Catalysed by 2,3,4,5-tetrahydropyridine-2,6-dicarboxylate N-succinyltransferase: dapD (KPR_1110).
6) N-Succinyl-2-L-amino-6-oxoheptanedioate <=> N-Succinyl-LL-2,6-diaminoheptanedioate. N-Succinyl-LL-2,6-diaminoheptanedioate + 2-Oxoglutarate <=> N-Succinyl-2-L-amino-6-oxoheptanedioate + L-Glutamate (R04475, EC 2.6.1.17). Catalysed by acetylornithine/N-succinyldiaminopimelate aminotransferase: unnamed protein product (KPR_0725).
7) N-Succinyl-LL-2,6-diaminoheptanedioate => LL-2,6-Diaminoheptanedioate. N-Succinyl-LL-2,6-diaminoheptanedioate + H2O <=> Succinate + LL-2,6-Diaminoheptanedioate (R02734, EC 3.5.1.18). Catalysed by succinyl-diaminopimelate desuccinylase: dapE (KPR_1899).
8) LL-2,6-Diaminoheptanedioate <=> meso-2,6-Diaminoheptanedioate (R02735, EC 5.1.1.7). Catalysed by diaminopimelate epimerase: dapF (KPR_0258).
9) meso-2,6-Diaminoheptanedioate => L-Lysine. meso-2,6-Diaminoheptanedioate <=> L-Lysine + CO2 (R00451, EC 4.1.1.20). Catalysed by diaminopimelate decarboxylase: lysA (KPR_1781).

[Further reactions]
* meso-2,6-Diaminoheptanedioate => UDP-N-acetylmuramoyl-L-alanyl-gamma-D-glutamyl-meso-2,6-diaminopimelate. ATP + UDP-N-acetylmuramoyl-L-alanyl-D-glutamate + meso-2,6-Diaminoheptanedioate <=> ADP + Orthophosphate + UDP-N-acetylmuramoyl-L-alanyl-gamma-D-glutamyl-meso-2,6-diaminopimelate (R02788, EC 6.3.2.13). Catalysed by UDP-N-acetylmuramoyl-L-alanyl-D-glutamate--2,6-diaminopimelate ligase: murE (KPR_1017).
* UDP-N-acetylmuramoyl-L-alanyl-gamma-D-glutamyl-meso-2,6-diaminopimelate => UDP-N-acetylmuramoyl-L-alanyl-D-glutamyl-6-carboxy-L-lysyl-D-alanyl-D-alanine. ATP + UDP-N-acetylmuramoyl-L-alanyl-gamma-D-glutamyl-meso-2,6-diaminopimelate + D-Alanyl-D-alanine <=> ADP + Orthophosphate + UDP-N-acetylmuramoyl-L-alanyl-D-glutamyl-6-carboxy-L-lysyl-D-alanyl-D-alanine (R04617, EC 6.3.2.10). Catalysed by UDP-N-acetylmuramoyl-tripeptide--D-alanyl-D-alanine ligase: murF (KPR_1018).
* L-Homoserine <=> L-Aspartate 4-semialdehyde. L-Homoserine + NAD+ <=> L-Aspartate 4-semialdehyde + NADH + H+ (R01773, EC 1.1.1.3). Catalysed by bifunctional aspartokinase / homoserine dehydrogenase 1: thrA; bifunctional aspartokinase / homoserine dehydrogenase 2: metL.
* L-Homoserine <=> L-Aspartate 4-semialdehyde. L-Homoserine + NADP+ <=> L-Aspartate 4-semialdehyde + NADPH + H+ (R01775, EC 1.1.1.3). Catalysed by bifunctional aspartokinase / homoserine dehydrogenase 1: thrA; bifunctional aspartokinase / homoserine dehydrogenase 2: metL.

[Modules complete in this genome]
* Lysine biosynthesis, succinyl-DAP pathway, aspartate => lysine (M00016)
